One subsystem of metaCyc (sthiele/pyasp), a genome-scale metabolic model of an organism or community that the file does not name: 4 reactions.
The model file names no subsystems; reactions are grouped by the subsystem or pathway that their identifiers have in BiGG, VMH, KEGG or MetaCyc, so a group may be only a fragment of its pathway.

- a reduced electron transferring flavoprotein: + NADH: C21H27N7O14P2 + acrylyl-CoA: C24H34N7O17P3S <-> an oxidized electron transferring flavoprotein: + NAD+: C21H26N7O14P2 + propanoyl-CoA: C24H36N7O17P3S in the CCO-CYTOSOL. RXN-8568, no gene assigned.
- (R)-lactate: C3H5O3 + propanoyl-CoA: C24H36N7O17P3S <-> D-lactoyl-CoA: C24H36N7O18P3S + propionate: C3H5O2 in the CCO-CYTOSOL. LACCOA-RXN, no gene assigned.
- D-lactoyl-CoA: C24H36N7O18P3S <-> H2O: H2O + acrylyl-CoA: C24H34N7O17P3S in the CCO-CYTOSOL. D-Lactoyl-CoA dehydratase, no gene assigned.
- propionate: C3H5O2 + acetyl-CoA: C23H34N7O17P3S <-> propanoyl-CoA: C24H36N7O17P3S + acetate: C2H3O2 in the CCO-CYTOSOL. Acetyl-CoA:propanoate CoA-transferase, no gene assigned.

Subsystem: L-alanine fermentation to propanoate and acetate